One subsystem of filtered-Reactions.tbl (DriesClose/Validation-PaRMMoSaHN), a genome-scale metabolic model of an organism or community that the file does not name: 7 reactions and 7 genes.

reaction | equation | compartment | EC | gene rule | PMID
chorismate pyruvate-lyase (amino-accepting; anthranilate-forming) | NH3 + Chorismate => Pyruvate + H+ + H2O + Anthranilate | cytosol | 4.1.3.27 | KMAKEL_14850 and KMAKEL_14855 | -
N-(5-Phospho-D-ribosyl)anthranilate:pyrophosphate phosphoribosyl-transferase | PRPP + Anthranilate => H+ + PPi + N-5-phosphoribosyl-anthranilate | cytosol | 2.4.2.18 | KMAKEL_14860 | -
N-(5-Phospho-beta-D-ribosyl)anthranilate ketol-isomerase | N-5-phosphoribosyl-anthranilate <=> 1-(2-carboxyphenylamino)-1-deoxyribulose 5-phosphate | cytosol | 5.3.1.24 | KMAKEL_14870 | -
1-(2-Carboxyphenylamino)-1-deoxy-D-ribulose-5-phosphate carboxy-lyase(cyclizing) | H+ + 1-(2-carboxyphenylamino)-1-deoxyribulose 5-phosphate => CO2 + H2O + Indoleglycerol phosphate | cytosol | 4.1.1.48 | KMAKEL_14865 | -
(1S,2R)-1-C-(indol-3-yl)glycerol 3-phosphate D-glyceraldehyde-3-phosphate-lyase | Indoleglycerol phosphate <=> indol + Glyceraldehyde3-phosphate | cytosol | 4.2.1.20 | KMAKEL_14875 and KMAKEL_14880 | -
L-serine hydro-lyase (adding indole; L-tryptophan-forming) | L-Serine + indol => H2O + L-Tryptophan | cytosol | 4.2.1.20 | KMAKEL_14875 and KMAKEL_14880 | -
Chorismate pyruvate-lyase (amino-accepting) | L-Glutamine + Chorismate => Pyruvate + H+ + L-Glutamate + Anthranilate | cytosol | 4.1.3.27 | KMAKEL_14850 and KMAKEL_14855 | -

Genes: KMAKEL_14875, KMAKEL_14880, KMAKEL_14850, KMAKEL_14855, KMAKEL_14860, KMAKEL_14865, KMAKEL_14870

Subsystem: L-tryptophan biosynthesis